# Ether lipid metabolism - Klebsiella pneumoniae subsp. pneumoniae KPNIH27
KEGG pathway kpz00565
Organism: Klebsiella pneumoniae subsp. pneumoniae KPNIH27 (Prokaryotes > Bacteria > Enterobacteria > Klebsiella)
Genes are placed on KEGG's reference pathway by orthology. The organism may not use every step.
Only part of this genome's gene assignments is listed here.
Class: Metabolism > Lipid metabolism

[Reactions]
O-1-Alk-1-enyl-2-acyl-sn-glycero-3-phosphoethanolamine => 1-(1-Alkenyl)-sn-glycero-3-phosphoethanolamine. O-1-Alk-1-enyl-2-acyl-sn-glycero-3-phosphoethanolamine + H2O <=> 1-(1-Alkenyl)-sn-glycero-3-phosphoethanolamine + Carboxylate (R07379, EC 3.1.1.4). Catalysed by phospholipase A1/A2: KPNIH27_00885.
1-Radyl-2-acyl-sn-glycero-3-phosphocholine => 1-Organyl-2-lyso-sn-glycero-3-phosphocholine. 1-Radyl-2-acyl-sn-glycero-3-phosphocholine + H2O <=> 1-Organyl-2-lyso-sn-glycero-3-phosphocholine + Carboxylate (R07387, EC 3.1.1.4). Catalysed by phospholipase A1/A2: KPNIH27_00885.
